Caprolactam degradation in Mycobacterium longobardum
Subsystem of 1108812.3 (emmamglass/ProbioticsAndWomensHealth), a genome-scale metabolic model of Mycobacterium longobardum. It holds 7 reactions and 33 genes.
The model file names no subsystems; reactions are grouped by the subsystem or pathway that their identifiers have in BiGG, VMH, KEGG or MetaCyc, so a group may be only a fragment of its pathway.
The model names genes by KEGG entries, such as alo:CRK58101. These are probably homologs, not this organism's own genes.

1. rxn04754, EC 1.14.15.-
   Cyclohexane + NADH + O2 + H+ → Hexalin + H2O + NAD  (cytosol)
   Genes: alo:CRK58101 or mter:4434518_02979 or aoi:AORI_4274 or mjd:JDM601_3998

2. cyclohexanol:NAD+ oxidoreductase, EC 1.1.1.245, 1.1.1.90
   Cyclohexanone + NADH + H+ ⇌ Hexalin + NAD  (cytosol)
   Genes: paby:Ga0080574_TMP217

3. N-cyclohexylformamide hydro-lyase, EC 4.2.1.103
   N-Cyclohexylformamide + H+ ⇌ Cyclohexyl isocyanide + H2O  (cytosol)
   Genes: tgr:Tgr7_1680 or sfi:SFUL_6514 or gur:Gura_3530 or mgro:FZ046_10180

4. Cyclohexanone,Nadph:Oxygen Oxidoreductase (6-Hydroxylating 1,2-Lactonizing), EC 1.14.13.22
   Cyclohexanone + NADPH + O2 + H+ → 2-Oxepanone + H2O + NADP  (cytosol)
   Genes: mjd:JDM601_0116 or mbb:BCG_1454c or pla:Plav_1165 or mmi:MMAR_0403 or rha:RHA1_ro09035 or mter:4434518_03498 or aci:ACIAD2339 or mmae:MMARE11_03660

5. epsilon-Caprolactone lactonohydrolase, EC 3.1.1.-, 3.1.1.17
   2-Oxepanone + H2O → 6-Hydroxyhexanoate + H+  (cytosol)
   Genes: pseh:XF36_18485 or mmi:MMAR_3137 or bgl:bglu_1g30970 or age:AA314_00828 or mass:CR152_09365 or mid:MIP_04719 or lmoi:VV02_16325 or dsu:Dsui_1821 or phb:HYN04_02740 or mjd:JDM601_0907 or mmin:MMIN_32070 or pseq:AD006_00085 or mrm:A7982_12321 or brc:BCCGELA001_30945

6. rxn04472, EC 1.14.13.22
   2-Hydroxycyclohexan-1-one + NADPH + O2 + H+ → 1-Oxa-2-oxo-3-hydroxycycloheptane + H2O + NADP  (cytosol)
   Genes: mjd:JDM601_0116 or mbb:BCG_1454c or pla:Plav_1165 or mmi:MMAR_0403 or rha:RHA1_ro09035 or mter:4434518_03498 or aci:ACIAD2339 or mmae:MMARE11_03660

7. dicarboxylate acyl-coa dehydrogenase (c6:0), EC 1.3.99.-
   FADH2 + 5-Carboxy-2-pentenoyl-CoA → Adipyl-CoA + FAD  (cytosol)
   Genes: mmin:MMIN_35310 or adi:B5T_02024

Genes: pseh:XF36_18485, mmi:MMAR_3137, bgl:bglu_1g30970, age:AA314_00828, mass:CR152_09365, mid:MIP_04719, lmoi:VV02_16325, dsu:Dsui_1821, phb:HYN04_02740, mjd:JDM601_0907, mmin:MMIN_32070, pseq:AD006_00085, mrm:A7982_12321, brc:BCCGELA001_30945, alo:CRK58101, mter:4434518_02979, aoi:AORI_4274, mjd:JDM601_3998, tgr:Tgr7_1680, sfi:SFUL_6514, gur:Gura_3530, mgro:FZ046_10180, mjd:JDM601_0116, mbb:BCG_1454c, pla:Plav_1165, mmi:MMAR_0403, rha:RHA1_ro09035, mter:4434518_03498, aci:ACIAD2339, mmae:MMARE11_03660, paby:Ga0080574_TMP217, mmin:MMIN_35310, adi:B5T_02024